One subsystem of Gut microbiome atlas model msp_1040c, a genome-scale metabolic model of Colibacter massiliensis (metagenomic species pangenome msp_1040c): 19 reactions.
The model file names no subsystems; reactions are grouped by the subsystem or pathway that their identifiers have in BiGG, VMH, KEGG or MetaCyc, so a group may be only a fragment of its pathway.

1. Hexosaminidase, EC 3.2.1.52
   H2O + Chitobiose -> 2 N-Acetyl-D-glucosamine  (cytosol)

2. ATP:D-glucosamine phosphotransferase, EC 2.7.1.1, 2.7.1.8
   ATP + GLUM -> ADP + D-Glucosamine phosphate  (cytosol)

3. D-Glucosamine 1-phosphate 1,6-phosphomutase, EC 5.4.2.10, 5.4.2.2
   D-Glucosamine1-phosphate <-> D-Glucosamine phosphate  (cytosol)

4. CDPglucose 4,6-hydro-lyase, EC 4.2.1.45
   CDP-glucose -> H2O + CDP-4-dehydro-6-deoxy-D-glucose  (cytosol)

5. CDP-4-dehydro-3,6-dideoxy-D-glucose:NAD+ 3-oxydoreductase, EC 1.17.1.1
   NADH + H+ + CDP-4-dehydro-6-deoxy-D-glucose -> H2O + NAD + CDP-4-dehydro-3,6-dideoxy-D-glucose  (cytosol)

6. rxn02974, EC 1.-.-.-, 1.1.1.342
   NADPH + H+ + CDP-4-dehydro-3,6-dideoxy-D-glucose -> NADP + CDPparatose  (cytosol)

7. CDP-4-dehydro-3,6-dideoxy-D-glucose:NADP+ 3-oxydoreductase, EC 1.17.1.1
   NADPH + H+ + CDP-4-dehydro-6-deoxy-D-glucose -> H2O + NADP + CDP-4-dehydro-3,6-dideoxy-D-glucose  (cytosol)

8. N-Acetylneuraminate 9-phosphate pyruvate-lyase, EC 2.5.1.56, 2.5.1.57
   H2O + Phosphoenolpyruvate + N-Acetylmannosamine 6-phosphate -> Phosphate + H+ + N-Acetylneuraminate 9-phosphate  (cytosol)

9. Acetyl-CoA:D-glucosamine-1-phosphate N-acetyltransferase, EC 2.3.1.157, 2.3.1.4
   Acetyl-CoA + D-Glucosamine1-phosphate -> CoA + H+ + N-Acetyl-D-glucosamine1-phosphate  (cytosol)

10. UTP:N-acetyl-alpha-D-glucosamine-1-phosphate uridylyltransferase, EC 2.7.7.23
   UTP + N-Acetyl-D-glucosamine1-phosphate <-> PPi + UDP-N-acetylglucosamine  (cytosol)

11. UDP-N-acetyl-D-glucosamine 2-epimerase, EC 5.1.3.14
   UDP-N-acetylglucosamine <-> UDP-N-acetyl-D-mannosamine  (cytosol)

12. rxn01953, EC 3.1.4.-, 5.1.3.14
   H2O + UDP-N-acetyl-D-mannosamine -> UDP + N-Acetyl-D-mannosamine  (cytosol)

13. N-Acetylneuraminate pyruvate-lyase (pyruvate-phosphorylating), EC 2.5.1.56, 4.1.3.19
   H2O + Phosphoenolpyruvate + N-Acetyl-D-mannosamine -> Phosphate + H+ + Neu5Ac  (cytosol)

14. Phosphoenolpyruvate:UDP-N-acetyl-D-glucosamine, EC 2.5.1.7
   UDP-N-acetylglucosamine + Phosphoenolpyruvate <-> Phosphate + H+ + UDP-N-acetylglucosamine enolpyruvate  (cytosol)

15. UDP-N-acetylmuramate:NADP+ oxidoreductase, EC 1.1.1.158
   NADH + H+ + UDP-N-acetylglucosamine enolpyruvate -> NAD + UDP-MurNAc  (cytosol)

16. UDP-N-acetylmuramate:NADP+ oxidoreductase, EC 1.1.1.158
   NADPH + H+ + UDP-N-acetylglucosamine enolpyruvate -> NADP + UDP-MurNAc  (cytosol)

17. Protein-N(pai)-phosphohistidine:sugar N(pai)-phosphotransferase, EC 2.7.1.69
   N-Acetylmuramate + Protein N-pros-phosphohistidine <-> Protein histidine + MurNAc 6-phosphate  (cytosol)

18. N-acetylmuramate 6-phosphate hydrolase, EC 4.2.1.126
   H2O + MurNAc 6-phosphate -> D-Lactate + N-Acetyl-D-glucosamine 6-phosphate  (cytosol)

19. N-Acetyl-D-glucosamine-6-phosphate amidohydrolase, EC 3.5.1.25
   H2O + N-Acetyl-D-glucosamine 6-phosphate -> Acetate + D-Glucosamine phosphate  (cytosol)

Subsystem: Amino sugar and nucleotide sugar metabolism